No description (dengxiao01/model_contorl): Purine and Pyrimidine Biosynthesis
Organism: Moorella thermoacetica ATCC 39073
9 reactions and 9 genes.
The model file names no subsystems; reactions are grouped by the subsystem or pathway that their identifiers have in BiGG, VMH, KEGG or MetaCyc, so a group may be only a fragment of its pathway.

1. mnxr188247, EC 2.1.2.3, 3.5.4.10
   IMP + H2O ⇌ 5-formamido-1-(5-phospho-D-ribosyl)imidazole-4-carboxamide  (generic compartment 1)
   Genes: purH;Moth_2044

2. mnxr190625, EC 2.1.2.3
   (6S)-10-formyltetrahydrofolate + 5-amino-1-(5-phospho-beta-D-ribosyl)imidazole-4-carboxamide ⇌ (6S)-5,6,7,8-tetrahydrofolate + 5-formamido-1-(5-phospho-D-ribosyl)imidazole-4-carboxamide  (generic compartment 1)
   Genes: purH;Moth_2044

3. mnxr188594, EC 4.1.1.23
   orotidine 5'-phosphate + H(+) ⇌ UMP + CO2  (generic compartment 1)
   Genes: pyrF;Moth_0883

4. mnxr192558, EC 2.1.3.2
   L-aspartate + carbamoyl phosphate ⇌ H(+) + N-carbamoyl-L-aspartate + phosphate  (generic compartment 1)
   Genes: pyrB;Moth_0879

5. mnxr192666, EC 6.3.4.4
   IMP + GTP + L-aspartate + 2 H(+) ⇌ GDP + N6-(1,2-Dicarboxyethyl)-AMP + phosphate  (generic compartment 1)
   Genes: purA;Moth_2309

6. mnxr108734, EC 6.3.3.1
   2-formamido-N(1)-(5-O-phospho-beta-D-ribosyl)acetamidine + ATP ⇌ 5-amino-1-(5-phospho-beta-D-ribosyl)imidazole + H(+) + ADP + phosphate  (generic compartment 1)
   Genes: purM;Moth_2046

7. mnxr165854, EC 6.3.5.3
   N(2)-formyl-N(1)-(5-phospho-beta-D-ribosyl)glycinamide + L-glutamine + ATP + H2O ⇌ 2-formamido-N(1)-(5-O-phospho-beta-D-ribosyl)acetamidine + H(+) + ADP + L-glutamate + phosphate  (generic compartment 1)
   Genes: purL;Moth_2048 or purQ;Moth_2049

8. mnxr188149, EC 6.3.5.2
   GMP + diphosphate + 2 H(+) + AMP + L-glutamate ⇌ XMP + L-glutamine + ATP + H2O  (generic compartment 1)
   Genes: guaA;Moth_2105

9. mnxr190850, EC 6.3.4.2
   UTP + L-glutamine + ATP + H2O ⇌ CTP + 2 H(+) + ADP + L-glutamate + phosphate  (generic compartment 1)
   Genes: pyrG;Moth_2409

Genes: purM;Moth_2046, purL;Moth_2048, purQ;Moth_2049, guaA;Moth_2105, purH;Moth_2044, pyrF;Moth_0883, pyrG;Moth_2409, pyrB;Moth_0879, purA;Moth_2309